Reactions with no subsystem in Bos taurus (part 2 of 6)
Subsystem of Path2Models BMID000000140566, a genome-scale metabolic model of Bos taurus. It holds 790 reactions and 936 genes.

- isofucosterol ⇌ Δ24-25-sitosterol in the intracellular. MNXR22590_i, no gene assigned.
- H(+) + Δ24-25-sitosterol + NADPH ⇌ sitosterol + NADP(+) in the intracellular. MNXR22592_i, no gene assigned.
- 2 H2O + NADP(+) + phytosterol ⇌ H(+) + sitosterol + dioxygen + NADPH in the intracellular. MNXR63223_i (EC 1.3.1.-), no gene assigned.
- (4R)-limonene + dioxygen + NADPH + H(+) ⇌ H2O + NADP(+) + (+)-trans-carveol: C10H16O in the intracellular. RXN3FA-410, encoded by MetaCyc_535243_MONOMER.
- L-gulonate + NADP(+) ⇌ H(+) + NADPH + D-glucuronate in the intracellular. MNXR56584_i (EC 1.1.1.19), encoded by MetaCyc_618607_MONOMER.
- acceptor beta-D-glucuronoside + H2O ⇌ a primary alcohol + D-glucuronate in the intracellular. MNXR61891_i (EC 3.2.1.31), encoded by MetaCyc_515687_MONOMER.
- H(+) + adenosine 3',5'-bisphosphate + alkyl sulfate ⇌ 3'-phosphoadenosine-5'-phosphosulfate + a primary alcohol in the intracellular. 3'-phosphoadenylyl-sulfate:alcohol sulfotransferase (EC 2.8.2.2), encoded by SULT2B1 or MetaCyc_531192_MONOMER or MetaCyc_533560_MONOMER.
- H2O + glycerol 1-phosphodiester ⇌ H(+) + sn-glycerol 3-phosphate(2-) + a primary alcohol in the intracellular. Glycerophosphodiester glycerophosphohydrolase (EC 3.1.4.46), encoded by MetaCyc_532719_MONOMER or MetaCyc_514673_MONOMER or MetaCyc_539978_MONOMER or MetaCyc_ENSBTAG00000008293_MONOMER.
- [protein]-disulfide + H2O + a primary alcohol ⇌ alkyl hydroperoxide + 2 peptidyl-cysteine in the intracellular. MNXR61450_i (EC 1.11.1.15), encoded by MetaCyc_282438_MONOMER or MetaCyc_281999_MONOMER or MetaCyc_282885_MONOMER or MetaCyc_281998_MONOMER or MetaCyc_286793_MONOMER or MetaCyc_281997_MONOMER.
- 2 Geranylgeranyl diphosphate + peptidyl-cysteine ⇌ 2 diphosphate(3-) + 2 a S-geranylgeranyl protein in the intracellular. MNXR61604_i (EC 2.5.1.59, 2.5.1.60), encoded by MetaCyc_281169_MONOMER or MetaCyc_509322_MONOMER or MetaCyc_516619_MONOMER or MetaCyc_533276_MONOMER.
- Dimethylallyl diphosphate + 2'-Hydroxygenistein ⇌ diphosphate(3-) + Luteone in the intracellular. MNXR63317_i (EC 2.5.1.-), encoded by MetaCyc_780882_MONOMER or MetaCyc_281156_MONOMER.
- diphosphate(3-) + AMP + a 2,3,4-saturated fatty acyl CoA ⇌ CoA + ATP + a 2,3,4-saturated fatty acid in the intracellular. MNXR61858_i (EC 6.2.1.3), encoded by MetaCyc_506459_MONOMER or MetaCyc_506059_MONOMER or MetaCyc_537161_MONOMER or MetaCyc_535727_MONOMER or MetaCyc_ENSBTAG00000017258_MONOMER.
- H2O + a 2,3,4-saturated fatty acyl CoA ⇌ H(+) + CoA + a 2,3,4-saturated fatty acid in the intracellular. MNXR64197_i (EC 3.1.2.2), encoded by MetaCyc_527845_MONOMER or MetaCyc_504360_MONOMER.
- diphosphate(3-) + AMP + octanoyl-CoA(4-) ⇌ CoA + ATP + octanoate in the intracellular. MNXR2041_i (EC 6.2.1.2, 6.2.1.3), encoded by MetaCyc_506459_MONOMER or MetaCyc_506059_MONOMER or MetaCyc_537161_MONOMER or MetaCyc_535727_MONOMER or MetaCyc_ENSBTAG00000017258_MONOMER.
- H2O + octanal + NAD(+) ⇌ 2 H(+) + NADH(2-) + octanoate in the intracellular. MNXR20704_i (EC 1.2.1.3), encoded by MetaCyc_327692_MONOMER or MetaCyc_281615_MONOMER or MetaCyc_508629_MONOMER or MetaCyc_281618_MONOMER or MetaCyc_507477_MONOMER or MetaCyc_537539_MONOMER.
- 2 H2O + L-1-piperideine-6-carboxylate + NAD(+) ⇌ H(+) + NADH(2-) + L-2-aminoadipate in the intracellular. MNXR23091_i (EC 1.2.1.-), encoded by MetaCyc_519816_MONOMER.
- NADH(2-) + CO(2) + D-ribulose 5-phosphate(2-) ⇌ 6-phosphonatooxy-D-gluconate + NAD(+) in the intracellular. MNXR22552_i (EC 1.1.1.-), no gene assigned.
- H(+) + NADH(2-) + L-sorbopyranose ⇌ L-iditol + NAD(+) in the intracellular. L-iditol:NAD+ 2-oxidoreductase (EC 1.1.1.14), encoded by MetaCyc_508954_MONOMER.
- CoA + 2-oxoglutarate + NAD(+) ⇌ NADH(2-) + CO(2) + succinyl-CoA in the intracellular. MNXR61625_i, encoded by MetaCyc_534599_MONOMER or MetaCyc_506888_MONOMER or MetaCyc_533910_MONOMER.
- ADP + phosphate + succinyl-CoA ⇌ CoA + succinate(2-) + ATP in the intracellular. MNXR64187_i (EC 6.2.1.5), encoded by MetaCyc_511090_MONOMER.
- CO(2) + succinate(2-) + a [procollagen] trans 4-hyroxy-L-proline ⇌ 2-oxoglutarate + dioxygen + procollagen L-proline in the intracellular. MNXR36702_i (EC 1.14.11.2), encoded by MetaCyc_281373_MONOMER or MetaCyc_518288_MONOMER or MetaCyc_507327_MONOMER or MetaCyc_414348_MONOMER.
- CO(2) + (R)-carnitine + succinate(2-) ⇌ 2-oxoglutarate + dioxygen + 4-(trimethylammonio)butanoate in the intracellular. MNXR19210_i (EC 1.14.11.1), encoded by MetaCyc_507159_MONOMER.
- CO(2) + succinate(2-) + peptide-3-hydroxy-L-aspartate ⇌ a [protein]-L-aspartate + 2-oxoglutarate + dioxygen in the intracellular. MNXR62060_i (EC 1.14.11.16), encoded by MetaCyc_614735_MONOMER or MetaCyc_286771_MONOMER.
- N(2)-succinyl-L-ornithinate(1-) + 2-oxoglutarate ⇌ N-succinyl-L-glutamic 5-semialdehyde(2-) + L-glutamate in the intracellular. SUCCORN-AMINOTRANSFERASE-RXN, encoded by MetaCyc_505323_MONOMER.
- 7,8-dihydropteroate + L-glutamate + ATP ⇌ dihydrofolate(2-) + ADP + phosphate in the intracellular. RXN3FA-302, encoded by MetaCyc_505809_MONOMER.
- (S)-1-pyrroline-5-carboxylate + NADP(+) + H2O ⇌ L-glutamate + NADPH + H(+) in the intracellular. RXN-7183, encoded by MetaCyc_ENSBTAG00000030335_MONOMER.
- a 5,10-methylene-tetrahydrofolate + ATP + L-glutamate ⇌ a 5,10-methylene-tetrahydrofolate + ADP + phosphate in the intracellular. MNXR37935_i (EC 6.3.2.17), encoded by MetaCyc_505809_MONOMER.
- L-glutamate + (6S)-5-formyltetrahydrofolate(2-) ⇌ N-formimidoyl-L-glutamate(1-) + (6S)-5,6,7,8-tetrahydrofolate in the intracellular. RXN3FA-1348, encoded by MetaCyc_MONOMER3FA_699.
- (6R)-5,10-methylenetetrahydrofolate + H2O ⇌ formaldehyde + (6S)-5,6,7,8-tetrahydrofolate in the intracellular. R09093, no gene assigned.
- 2 H2O + formaldehyde ⇌ methanol + hydrogen peroxide in the intracellular. methanol:hydrogen-peroxide oxidoreductase (EC 1.11.1.21, 1.11.1.6, 1.11.1.7), encoded by PRDX6 or CAT.
- H(+) + 5-hydroxybenzimidazolylcob(I)amide + methanol ⇌ Co-methyl-Co-5-hydroxybenzimidazolylcob(I)amide + H2O in the intracellular. MNXR19364_i (EC 2.1.1.90), encoded by MetaCyc_404070_MONOMER.
- (6S)-5,6,7,8-tetrahydrofolate + N-formylmethionyl-tRNA(fMet) ⇌ 10-formyltetrahydrofolate(2-) + L-methionyl-tRNA(fMet) in the intracellular. MNXR62026_i (EC 2.1.2.9), encoded by MetaCyc_286855_MONOMER.
- (6S)-5,6,7,8-tetrahydrofolate + L-glutamate + ATP ⇌ 2 H(+) + tetrahydrofolate-L-glutamate: C24H27N8O9 + ADP + phosphate in the intracellular. RXN-6102, encoded by MetaCyc_505809_MONOMER.
- a [glycine-cleavage complex H protein] N6-aminomethyldihydrolipoyl-L-lysine + (6S)-5,6,7,8-tetrahydrofolate ⇌ a [glycine-cleavage complex H protein] N6-dihydrolipoyl-L-lysine + NH4(+) + (6R)-5,10-methylenetetrahydrofolate in the intracellular. MNXR20390_i (EC 2.1.2.10), encoded by MetaCyc_280719_MONOMER.
- H(+) + NADH(2-) + a [glycine-cleavage complex H protein] N6-lipoyl-L-lysine ⇌ a [glycine-cleavage complex H protein] N6-dihydrolipoyl-L-lysine + NAD(+) in the intracellular. MNXR23378_i (EC 1.8.1.4), encoded by MetaCyc_533910_MONOMER.
- H(+) + NADH(2-) + 3-methylbutanal ⇌ isoamylol + NAD(+) in the intracellular. 3-Methylbutanol:NAD(P) oxidoreductase (EC 1.1.1.1, 1.1.1.265), encoded by MetaCyc_523510_MONOMER or MetaCyc_510551_MONOMER or MetaCyc_520508_MONOMER or MetaCyc_ENSBTAG00000015729_MONOMER.
- H2O + NADP(+) ⇌ NAD(+) + phosphate in the intracellular. NADPPHOSPHAT-RXN, encoded by MetaCyc_618691_MONOMER.
- H(+) + NADH(2-) + keto-D-fructose ⇌ D-glucitol + NAD(+) in the intracellular. MNXR21907_i (EC 1.1.1.14), encoded by MetaCyc_508954_MONOMER.
- pristanal: C19H38O + H2O + NAD(+) ⇌ pristanate + NADH(2-) + H(+) in the intracellular. RXN3FA-34, encoded by MetaCyc_513967_MONOMER.
- H(+) + NADH(2-) + (5Z,13E)-11alpha-Hydroxy-9,15-dioxoprost-13-enoate ⇌ prostaglandin E2 + NAD(+) in the intracellular. (5Z,13E)-(15S)-11alpha,15-Dihydroxy-9-oxoprost-13-enoate:NAD+15-oxidoreductase (EC 1.1.1.141), encoded by MetaCyc_512259_MONOMER.
- NADH(2-) + dicarboxylic acid dianion ⇌ an ω-oxo fatty acid + H2O + NAD(+) in the intracellular. MNXR37653_i, no gene assigned.
- dioxygen + omega-hydroxy fatty acid ⇌ an ω-oxo fatty acid + hydrogen peroxide in the intracellular. MNXR22618_i, no gene assigned.
- H2O + fatty aldehyde + NAD(+) ⇌ H(+) + NADH(2-) + fatty acid anion in the intracellular. MNXR63220_i (EC 1.2.1.3), encoded by MetaCyc_513967_MONOMER or MetaCyc_508629_MONOMER or MetaCyc_281618_MONOMER or MetaCyc_507477_MONOMER or MetaCyc_537539_MONOMER.
- diphosphate(3-) + AMP + acyl-CoA ⇌ CoA + ATP + fatty acid anion in the intracellular. Acid:CoA ligase (AMP-forming) (EC 6.2.1.2), encoded by MetaCyc_282576_MONOMER.
- H(+) + fatty acid anion + a primary alcohol ⇌ carboxylic ester + H2O in the intracellular. Carboxylic-ester hydrolase (EC 3.1.1.1), encoded by MetaCyc_512098_MONOMER or MetaCyc_535653_MONOMER or MetaCyc_505928_MONOMER.
- H2O + steryl ester ⇌ H(+) + fatty acid anion + sterol in the intracellular. MNXR64184_i (EC 3.1.1.13), encoded by MetaCyc_ENSBTAG00000003636_MONOMER or MetaCyc_280748_MONOMER.
- H2O + acylcholine ⇌ H(+) + fatty acid anion + choline in the intracellular. Acylcholine acylhydrolase (EC 3.1.1.8), encoded by MetaCyc_534616_MONOMER.
- H2O + aldehyde + NADP(+) ⇌ 2 H(+) + NADPH + fatty acid anion in the intracellular. aldehyde:NADP+ oxidoreductase (EC 1.2.1.4, 1.2.1.5), encoded by MetaCyc_508879_MONOMER or MetaCyc_511469_MONOMER or MetaCyc_281617_MONOMER.
- 1,2-diacyl-sn-glycerol + H2O ⇌ a monoacylglycerol + fatty acid anion in the intracellular. RXN3FA-10, encoded by MetaCyc_ENSBTAG00000003367_MONOMER or MetaCyc_535192_MONOMER or MetaCyc_280748_MONOMER or MetaCyc_ENSBTAG00000032237_MONOMER or MetaCyc_281283_MONOMER or MetaCyc_ENSBTAG00000034465_MONOMER.
- H2O + 2 NADP(+) + omega-hydroxy fatty acid ⇌ dioxygen + 2 NADPH + fatty acid anion in the intracellular. MNXR22617_i, no gene assigned.
- H2O + N-acyl-L-aspartic acid ⇌ L-aspartate(1-) + fatty acid anion in the intracellular. N-Acyl-L-aspartate amidohydrolase (EC 3.5.1.15), encoded by MetaCyc_509432_MONOMER.
- H2O + monocarboxylic acid amide ⇌ H(+) + NH4(+) + fatty acid anion in the intracellular. Monocarboxylic acid amide amidohydrolase (EC 3.5.1.4), encoded by MetaCyc_540007_MONOMER.
- H2O + acyl-[acyl-carrier protein] ⇌ fatty acid anion + holo-[acyl-carrier protein] in the intracellular. MNXR63417_i (EC 3.1.2.14), encoded by MetaCyc_281152_MONOMER.
- NH4(+) + pyruvate + holo-[acyl-carrier protein] ⇌ S-alkyl-L-cysteine + H2O in the intracellular. S-Alkyl-L-cysteine alkylthiol-lyase (deaminating) (EC 4.4.1.13, 4.4.1.6), encoded by MetaCyc_539159_MONOMER or MetaCyc_ENSBTAG00000014791_MONOMER.
- S-alkyl-L-cysteine + glycine ⇌ a [Cys-Gly]-S-conjugate + H2O in the intracellular. MNXR36124_i (EC 3.4.11.2), encoded by MetaCyc_404191_MONOMER.
- H2O + a glutathione-toxin conjugate ⇌ a [Cys-Gly]-S-conjugate + L-glutamate in the intracellular. MNXR35949_i (EC 3.4.19.9), encoded by MetaCyc_525303_MONOMER.
- a tetrahydrofolate-glutamate + ATP + L-glutamate ⇌ a tetrahydrofolate-glutamate + ADP + phosphate in the intracellular. MNXR37108_i (EC 6.3.2.17), encoded by MetaCyc_505809_MONOMER.
- H2O + folate ⇌ folate + L-glutamate in the intracellular. MNXR63216_i (EC 3.4.19.9), encoded by MetaCyc_525303_MONOMER.
- 2-oxoglutarate + kynurenine: C10H12N2O3 ⇌ L-glutamate + kynurenate + H2O in the intracellular. RXN3FA-1155, encoded by MetaCyc_508929_MONOMER or MetaCyc_781863_MONOMER.
- 4-hydroxy-L-glutamate(1-) + 2-oxoglutarate ⇌ 4-hydroxy-2-oxoglutarate(2-) + L-glutamate in the intracellular. RXN3FA-873, encoded by MetaCyc_286886_MONOMER or MetaCyc_281206_MONOMER or MetaCyc_507913_MONOMER.
- a folylpolyglutamate(n): + L-glutamate + ATP ⇌ a folylpolyglutamate(n): + phosphate + ADP in the intracellular. RXN-3742, encoded by MetaCyc_505809_MONOMER.
- H(+) + ATP + NADPH + L-glutamate ⇌ L-glutamic 5-semialdehyde zwitterion + NADP(+) + ADP + phosphate in the intracellular. MNXR37242_i, encoded by MetaCyc_514759_MONOMER.
- L-ornithinium(1+) + a 2-oxocarboxylate ⇌ L-glutamic 5-semialdehyde zwitterion + an L-amino acid in the intracellular. L-Ornithine:2-oxo-acid aminotransferase (EC 2.6.1.13), encoded by MetaCyc_505323_MONOMER.
- dipeptide ⇌ 2 an L-amino acid in the intracellular. MNXR61750_i (EC 3.4.13.19), encoded by MetaCyc_514685_MONOMER.
- H2O + an L-amino acid + dioxygen ⇌ NH4(+) + hydrogen peroxide + a 2-oxocarboxylate in the intracellular. L-Amino-acid:oxygen oxidoreductase (deaminating) (EC 1.4.3.1, 1.4.3.11, 1.4.3.2, 1.4.3.3, 1.4.3.7), encoded by MetaCyc_MONOMER3FA_456.
- NH4(+) + 2-oxobutanoate ⇌ L-homoserine zwitterion in the intracellular. MNXR5580_i (EC 4.4.1.1), encoded by MetaCyc_539159_MONOMER or MetaCyc_ENSBTAG00000014791_MONOMER.
- H(+) + H2O + guanosine ⇌ NH4(+) + xanthosine in the intracellular. Guanosine aminohydrolase (EC 3.5.4.15), no gene assigned.
- H(+) + H2O + dioxygen + L-argininium(1+) ⇌ H(+) + 5-guanidino-2-oxopentanoate + NH4(+) + hydrogen peroxide in the intracellular. MNXR20142_i (EC 1.4.3.2), encoded by MetaCyc_MONOMER3FA_456.
- 4 H(+) + H2O + 4 porphobilinogen(1-) ⇌ 4 H(+) + 4 NH4(+) + hydroxymethylbilane in the intracellular. MNXR37222_i (EC 2.5.1.61), encoded by MetaCyc_515614_MONOMER.
- H2O + uroporphyrinogen III(8-) ⇌ hydroxymethylbilane in the intracellular. MNXR32575_i (EC 4.2.1.75), encoded by MetaCyc_613425_MONOMER.
- H2O + dioxygen + an alkylamine ⇌ H(+) + NH4(+) + hydrogen peroxide + aldehyde in the intracellular. RCH2NH2:oxygen oxidoreductase(deaminating)(flavin-containing) (EC 1.4.3.10, 1.4.3.12, 1.4.3.21, 1.4.3.22, 1.4.3.4, 1.4.3.5, 1.4.3.8), encoded by MetaCyc_509751_MONOMER or MetaCyc_281002_MONOMER or MetaCyc_789307_MONOMER.
- H(+) + aldehyde + NADPH ⇌ NADP(+) + a primary alcohol in the intracellular. primary_alcohol:NADP+ oxidoreductase (EC 1.1.1.2, 1.1.1.71), encoded by MetaCyc_618607_MONOMER.
- NADPH + fatty aldehyde ⇌ NADP(+) + a primary alcohol in the intracellular. RXN-1024, encoded by MetaCyc_618607_MONOMER.
- a primary alcohol + phosphate ⇌ phosphate monoester (0) + H2O in the intracellular. phosphate-monoester phosphohydrolase (EC 3.1.3.1, 3.1.3.2), encoded by MetaCyc_280977_MONOMER or MetaCyc_516378_MONOMER or MetaCyc_280993_MONOMER or MetaCyc_528262_MONOMER or MetaCyc_280994_MONOMER.
- H2O + alpha-L-fucoside ⇌ L-fucose + a primary alcohol in the intracellular. alpha-L-fucoside fucohydrolase (EC 3.2.1.51), encoded by MetaCyc_509522_MONOMER.
- H2O + an oxidized flavoprotein + a primary alcohol ⇌ a reduced flavoprotein + A + dioxygen in the intracellular. alkane,reduced-flavoprotein:oxygen oxidoreductase (RH-hydroxylating) (EC 1.14.14.1), encoded by MetaCyc_503552_MONOMER or MetaCyc_282214_MONOMER or MetaCyc_282213_MONOMER or MetaCyc_507988_MONOMER or MetaCyc_282870_MONOMER or MetaCyc_281740_MONOMER or MetaCyc_282211_MONOMER or MetaCyc_ENSBTAG00000015647_MONOMER.
- 5'-hydroxycotinine + H2O + an oxidized flavoprotein ⇌ a reduced flavoprotein + dioxygen + (-)-cotinine in the intracellular. MNXR64122_i (EC 1.14.14.1), encoded by MetaCyc_503552_MONOMER or MetaCyc_282214_MONOMER or MetaCyc_282213_MONOMER or MetaCyc_507988_MONOMER or MetaCyc_282870_MONOMER or MetaCyc_281740_MONOMER or MetaCyc_282211_MONOMER or MetaCyc_ENSBTAG00000015647_MONOMER.
- (-)-cotinine ⇌ cotinine methonium ion in the intracellular. MNXR64125_i, no gene assigned.
- (-)-cotinine + UDP-alpha-D-glucuronate(3-) ⇌ cotinine-glucuronide + UDP in the intracellular. MNXR64126_i (EC 2.4.1.17), encoded by MetaCyc_ENSBTAG00000004696_MONOMER or MetaCyc_286792_MONOMER.
- (-)-cotinine ⇌ cotinine N-oxide in the intracellular. MNXR64124_i, no gene assigned.
- dioxygen + L-tryptophan zwitterion ⇌ N-formylkynurenine in the intracellular. RXN3FA-643, encoded by MetaCyc_506281_MONOMER.
- 2 H(+) + dioxygen + L-tryptophan zwitterion ⇌ N-formylkynurenine in the intracellular. MNXR37809_i (EC 1.13.11.11, 1.13.11.52), encoded by MetaCyc_530397_MONOMER.
- H2O + N-formylkynurenine ⇌ L-alanine zwitterion + N-formylanthranilate in the intracellular. RXN3FA-698, encoded by MetaCyc_520327_MONOMER.
- H2O + L-alanine zwitterion + thio-molybdenum cofactor ⇌ 2 H(+) + MoO2-molybdopterin cofactor + L-cysteine zwitterion in the intracellular. MNXR63507_i (EC 2.8.1.9), encoded by MetaCyc_281226_MONOMER.
- H(+) + molybdic acid + adenylyl-molybdopterin ⇌ 3 H(+) + AMP + H2O + MoO2-molybdopterin cofactor in the intracellular. adenylyl-molybdopterin:molybdate molybdate transferase (AMP-forming) (EC 2.10.1.1), encoded by MetaCyc_535194_MONOMER.
- L-cysteine zwitterion + an L-cysteine desulfurase ⇌ L-alanine zwitterion + an [L-cysteine desulfurase]-S-sulfanyl-L-cysteine in the intracellular. MNXR24160_i (EC 2.8.1.7), encoded by MetaCyc_517656_MONOMER.
- pyruvate + (R)-3-aminoisobutyric acid zwitterion ⇌ L-alanine zwitterion + (S)-methylmalonate semialdehyde in the intracellular. MNXR19539_i (EC 2.6.1.40), encoded by MetaCyc_521553_MONOMER.
- a carboxy-adenylated small subunit of molybdopterin synthase + L-cysteine zwitterion ⇌ a thiocarboxylated small subunit of molybdopterin synthase + L-alanine zwitterion in the intracellular. RXN-11362, no gene assigned.
- 2 a small subunit of molybdopterin synthase + molybdopterin(3-) ⇌ 2 a thiocarboxylated small subunit of molybdopterin synthase + precursor Z + H2O in the intracellular. MNXR63500_i (EC 2.8.1.12), encoded by MetaCyc_507986_MONOMER or MetaCyc_539728_MONOMER.
- diphosphate(3-) + precursor Z ⇌ GTP in the intracellular. MNXR9544_i (EC 4.1.99.18), encoded by MetaCyc_281917_MONOMER.
- H2O + dioxygen + S-prenyl-L-cysteine ⇌ 3-methylbut-2-enal + hydrogen peroxide + L-cysteine zwitterion in the intracellular. S-prenyl-L-cysteine:oxygen oxidoreductase (EC 1.8.3.5), encoded by MetaCyc_ENSBTAG00000002783_MONOMER.
- H2O + N,N-dimethylaniline N-oxide + NADP(+) ⇌ H(+) + dioxygen + N,N-dimethylaniline + NADPH in the intracellular. N,N-dimethylaniline,NADPH:oxygen oxidoreductase(N-oxide-forming) (EC 1.14.13.8), encoded by MetaCyc_504401_MONOMER or MetaCyc_281167_MONOMER or MetaCyc_ENSBTAG00000035214_MONOMER.
- H(+) + H2O + D-glucuronate ⇌ myo-inositol + dioxygen in the intracellular. MNXR57632_i (EC 1.13.99.1), encoded by MetaCyc_508591_MONOMER.
- 1D-5-O-methyl-myo-inositol + galactinol ⇌ myo-inositol + D-galactosylononitol in the intracellular. MNXR63495_i (EC 2.4.1.-), encoded by MetaCyc_281780_MONOMER.
- myo-inositol + D-galactosylononitol ⇌ 1D-4-O-methyl-myo-inositol + galactinol in the intracellular. MNXR63492_i (EC 2.4.1.-), encoded by MetaCyc_281780_MONOMER.
- D-pinitol + galactinol ⇌ galactopinitol A + myo-inositol in the intracellular. MNXR63489_i (EC 2.4.1.-), encoded by MetaCyc_281780_MONOMER.
- H(+) + myo-inositol + sn-glycerol 3-phosphate(2-) ⇌ 1-(sn-glycero-3-phospho)-1D-myo-inositol + H2O in the intracellular. 1-(sn-glycero-3-phospho)-1D-myo-inositol glycerophosphohydrolase (EC 3.1.4.44, 3.1.4.46), encoded by MetaCyc_539978_MONOMER.
- H2O + NADP(+) + 4α-hydroxymethyl-4β-methyl-5α-cholesta-8,24-dien-3β-ol ⇌ H(+) + dioxygen + NADPH + 14-demethyllanosterol in the intracellular. MNXR6064_i (EC 1.14.13.72), encoded by MetaCyc_504481_MONOMER.
- L-pipecolate + dioxygen ⇌ L-1-piperideine-6-carboxylate + hydrogen peroxide in the intracellular. RXN3FA-1898, encoded by MetaCyc_509102_MONOMER.
- L-pipecolate ⇌ L-1-piperideine-6-carboxylate + 2 H(+) in the intracellular. RXN-8161, encoded by MetaCyc_509102_MONOMER.
- H2O + cinnamaldehyde + dioxygen ⇌ H(+) + hydrogen peroxide + (2E)-3-phenylprop-2-enoate in the intracellular. MNXR23044_i (EC 1.2.3.9), encoded by MetaCyc_338074_MONOMER.
- dioxygen + acyl-CoA ⇌ hydrogen peroxide + a trans-2-enoyl-CoA in the intracellular. MNXR20070_i (EC 1.3.3.6), encoded by MetaCyc_514969_MONOMER or MetaCyc_513996_MONOMER or MetaCyc_ENSBTAG00000004893_MONOMER.
- H(+) + a trans-2-enoyl-CoA + NADPH ⇌ NADP(+) + a 2,3,4-saturated fatty acyl CoA in the intracellular. MNXR64209_i (EC 1.3.1.38), encoded by MetaCyc_617037_MONOMER or MetaCyc_353301_MONOMER.
- CoA + 3-oxo-fatty acyl-CoA(4-) ⇌ acetyl-CoA(4-) + a 2,3,4-saturated fatty acyl CoA in the intracellular. MNXR61995_i (EC 2.3.1.16), encoded by MetaCyc_522006_MONOMER or MetaCyc_508324_MONOMER or MetaCyc_281811_MONOMER.
- dioxygen + a 2,3,4-saturated fatty acyl CoA ⇌ hydrogen peroxide + a trans-2-enoyl-CoA in the intracellular. MNXR62267_i (EC 1.3.3.6), no gene assigned.
- H2O + a trans-2-enoyl-CoA ⇌ a (3S)-3-hydroxyacyl-CoA in the intracellular. MNXR20333_i (EC 4.2.1.17, 4.2.1.74), encoded by MetaCyc_536284_MONOMER or MetaCyc_518852_MONOMER or MetaCyc_281748_MONOMER or MetaCyc_281810_MONOMER.
- a (3R)-3-hydroxyacyl-CoA ⇌ a (3S)-3-hydroxyacyl-CoA in the intracellular. MNXR20609_i (EC 5.1.2.3), encoded by MetaCyc_518852_MONOMER or MetaCyc_281810_MONOMER.
- H(+) + NADH(2-) + 3-oxo-fatty acyl-CoA(4-) ⇌ a (3S)-3-hydroxyacyl-CoA + NAD(+) in the intracellular. MNXR61444_i (EC 1.1.1.211, 1.1.1.35), encoded by MetaCyc_281810_MONOMER or MetaCyc_518852_MONOMER or MetaCyc_281809_MONOMER or MetaCyc_493643_MONOMER.
- octan-1-ol + NAD(+) ⇌ octanal + NADH(2-) + H(+) in the intracellular. RXN3FA-531, encoded by MetaCyc_ENSBTAG00000015729_MONOMER or MetaCyc_520508_MONOMER or MetaCyc_510551_MONOMER or MetaCyc_523510_MONOMER.
- H(+) + NADPH + ADP ⇌ NADH(2-) + ATP in the intracellular. ATP:NADH 2'-phosphotransferase (EC 2.7.1.86), no gene assigned.
- NAD(+) + CoA + 3-methyl-2-oxobutanoate ⇌ NADH(2-) + CO(2) + isobutyryl-CoA in the intracellular. RXN3FA-1282, encoded by MetaCyc_282149_MONOMER or MetaCyc_282150_MONOMER or MetaCyc_280759_MONOMER or MetaCyc_533910_MONOMER.
- cis,cis-2-amino-3-(3-oxoprop-1-enyl)but-2-enedioate ⇌ CO(2) + 2-aminomuconic 6-semialdehyde in the intracellular. 4.1.1.45-RXN, encoded by MetaCyc_515030_MONOMER.
- H(+) + 3-dehydrocarnitine ⇌ CO(2) + trimethylaminoacetone in the intracellular. MNXR22716_i, no gene assigned.
- 9 H(+) + CO(2) + betaine ⇌ trimethylaminoacetone + 3 H2O in the intracellular. MNXR22717_i, no gene assigned.
- CO(2) + zymosterone + NADPH ⇌ NADP(+) + 4-carboxyzymosterol in the intracellular. MNXR64138_i (EC 1.1.1.170), encoded by MetaCyc_616694_MONOMER.
- H2O + NADP(+) + 4-carboxyzymosterol ⇌ dioxygen + NADPH + zymosterol intermediate 1b in the intracellular. MNXR56352_i, encoded by MetaCyc_504481_MONOMER.
- 2 H2O + NADP(+) + zymosterol intermediate 1b ⇌ H(+) + dioxygen + NADPH + zymosterol intermediate 1a in the intracellular. MNXR56355_i, encoded by MetaCyc_504481_MONOMER.
- H2O + NADP(+) + zymosterol intermediate 1a ⇌ H(+) + 4alpha-methylzymosterol + dioxygen + NADPH in the intracellular. MNXR56227_i, encoded by MetaCyc_504481_MONOMER.
- 2 H(+) + 2 superoxide ⇌ hydrogen peroxide + dioxygen in the intracellular. superoxide:superoxide oxidoreductase (EC 1.15.1.1), encoded by MetaCyc_515022_MONOMER or MetaCyc_ENSBTAG00000027412_MONOMER or MetaCyc_281496_MONOMER or MetaCyc_281495_MONOMER.
- H(+) + dioxygen + NADPH + carnitine ⇌ D,L-malic semialdehyde + H2O + trimethylamine + NADP(+) in the intracellular. MNXR63285_i, no gene assigned.
- 2 H(+) + NADPH + (S)-malate ⇌ D,L-malic semialdehyde + H2O + NADP(+) in the intracellular. MNXR63288_i (EC 1.2.1.5), encoded by MetaCyc_508879_MONOMER or MetaCyc_511469_MONOMER or MetaCyc_281617_MONOMER.
- H(+) + NADPH + 24-methyldesmosterol ⇌ campesterol + NADP(+) in the intracellular. MNXR22797_i (EC 1.3.-.-), no gene assigned.
- H(+) + crinosterol + NADPH ⇌ campesterol + NADP(+) in the intracellular. MNXR22593_i (EC 1.3.1.-), no gene assigned.
- D-glycerate + NADP(+) ⇌ H(+) + 3-hydroxypyruvate + NADPH in the intracellular. RXN0-300, encoded by MetaCyc_504764_MONOMER.
- H(+) + NADPH + 4,4-dimethyl-5-α-cholesta-8,14-dien-3-β-ol ⇌ NADP(+) + 4,4-dimethyl-5α-cholesta-8-en-3-β-ol in the intracellular. MNXR10061_i (EC 1.3.1.70), encoded by MetaCyc_282384_MONOMER.
- 2 H(+) + 2 ascorbate + NADP(+) ⇌ H(+) + NADPH + 2 Ascorbate radical in the intracellular. MNXR63208_i (EC 1.6.5.-), no gene assigned.
- H(+) + ascorbate + L-dehydroascorbate ⇌ 2 Ascorbate radical in the intracellular. MNXR57496_i (EC 1.11.1.11), no gene assigned.
- 2 H2O + 2 Ascorbate radical ⇌ 2 H(+) + 2 ascorbate + hydrogen peroxide in the intracellular. MNXR56782_i (EC 1.11.1.11), no gene assigned.
- L-xylo-hex-3-ulono-1,4-lactone ⇌ ascorbate in the intracellular. RXN3FA-2081, no gene assigned.
- 2 H2O + 4 Ascorbate radical ⇌ 4 H(+) + 4 ascorbate + dioxygen in the intracellular. MNXR56783_i (EC 1.10.3.3), no gene assigned.
- H2O + L-dehydroascorbate + Dopaxanthin ⇌ H(+) + ascorbate + dioxygen + Portulacaxanthin II in the intracellular. MNXR63545_i (EC 1.14.18.-), encoded by MetaCyc_282105_MONOMER or MetaCyc_280951_MONOMER.
- H2O + peptidyl(2-hydroxyglycine) + L-dehydroascorbate ⇌ ascorbate + dioxygen + a [protein]-glycine in the intracellular. MNXR62062_i (EC 1.14.17.3), encoded by MetaCyc_280890_MONOMER.
- CO(2) + succinate(2-) + 2-hydroxyphytanoyl-CoA(4-) ⇌ 2-oxoglutarate + dioxygen + phytanoyl-CoA(4-) in the intracellular. phytanoyl-CoA, 2-oxoglutarate:oxygen oxidoreductase (2-hydroxylating) (EC 1.14.11.18), encoded by MetaCyc_780878_MONOMER or MetaCyc_616243_MONOMER or MetaCyc_281400_MONOMER.
- phytanate + CoA + ATP ⇌ phytanoyl-CoA(4-) + diphosphate(3-) + AMP in the intracellular. RXN3FA-0, encoded by MetaCyc_537161_MONOMER.
- Dimethylallyl diphosphate + 2'-Hydroxygenistein ⇌ H(+) + diphosphate(3-) + 2,3-dehydrokievitone in the intracellular. MNXR63324_i (EC 2.5.1.-), encoded by MetaCyc_780882_MONOMER or MetaCyc_281156_MONOMER.
- H(+) + 2 phosphate ⇌ diphosphate(3-) + H2O in the intracellular. diphosphate phosphohydrolase (EC 3.6.1.1), encoded by MetaCyc_280701_MONOMER.
- a tRNA: + Dimethylallyl diphosphate ⇌ prenyl-tRNA: + diphosphate(3-) in the intracellular. RXN-4543, encoded by MetaCyc_535006_MONOMER.
- 5-phosphoribosyl diphosphate + 9H-xanthine ⇌ 5'-xanthylate(2-) + diphosphate(3-) in the intracellular. RXN3FA-437, encoded by MetaCyc_ENSBTAG00000021109_MONOMER or MetaCyc_281229_MONOMER.
- ATP + messenger RNA ⇌ diphosphate(3-) + messenger RNA in the intracellular. MNXR62071_i (EC 2.7.7.19), encoded by MetaCyc_338051_MONOMER.
- Dimethylallyl diphosphate + genistein ⇌ diphosphate(3-) + isowighteone in the intracellular. MNXR63384_i (EC 2.5.1.-), encoded by MetaCyc_780882_MONOMER or MetaCyc_281156_MONOMER.
- a tRNA: + Isopentenyl diphosphate ⇌ a tRNA containing N6-dimethylallyladenosine + diphosphate(3-) in the intracellular. TRNA-ISOPENTENYLTRANSFERASE-RXN, encoded by MetaCyc_535006_MONOMER.
- 2 Farnesyl diphosphate ⇌ presqualene diphosphate + diphosphate(3-) in the intracellular. 2.5.1.21-RXN, encoded by MetaCyc_281767_MONOMER.
- diphosphate(3-) + CMP-N-acyl-beta-neuraminate ⇌ N-acylneuraminate + CTP(3-) in the intracellular. CTP:N-acylneuraminate cytidylyltransferase (EC 2.7.7.43), encoded by MetaCyc_ENSBTAG00000030552_MONOMER.
- H(+) + H(+) + a dolichyl phosphate + CDP ⇌ CTP(3-) + a dolichol in the intracellular. MNXR61939_i (EC 2.7.1.108), encoded by MetaCyc_526844_MONOMER.
- ATP + a tRNA precursor + 2 CTP(3-) ⇌ 3 diphosphate(3-) + a tRNA containing a 3' CCA end in the intracellular. MNXR24844_i (EC 2.7.7.72), encoded by MetaCyc_407144_MONOMER.
- a tRNA precursor + 2 CTP(3-) + ATP ⇌ a tRNA containing a 3' CCA end + 3 diphosphate(3-) in the intracellular. TRNA-ADENYLYLTRANSFERASE-RXN, encoded by MetaCyc_407144_MONOMER.
- diphosphate(3-) + AMP + acyl-CoA ⇌ CoA + ATP + oleate in the intracellular. MNXR22988_i (EC 6.2.1.3), encoded by MetaCyc_506459_MONOMER or MetaCyc_506059_MONOMER or MetaCyc_537161_MONOMER or MetaCyc_535727_MONOMER or MetaCyc_ENSBTAG00000017258_MONOMER.
- H(+) + acetyl-CoA(4-) + NADPH + malonyl-CoA ⇌ CoA + CO(2) + oleate + NADP(+) in the intracellular. MNXR61943_i (EC 2.3.1.85), encoded by MetaCyc_281152_MONOMER.